AGORA2 Enterococcus faecalis HH22: Vitamin B2 metabolism
Organism: Enterococcus faecalis HH22
6 reactions and 6 genes.

- 4 Fe2+ + 4 H+ + O2 => 4 Fe3+ + 2 H2O in the cytosol. Ferroxidase (EC 1.16.3.1), encoded by UKU_RS06790.
- ATP + GTP => AMP + Guanosine 3-diphosphate 5-triphosphate + H+ in the cytosol. GTP diphosphokinase (EC 2.7.6.5), encoded by UKU_RS15675 or UKU_RS18305.
- H2O + NMN => phosphate + N-Ribosylnicotinamide in the cytosol. 5-Nucleotidase (dTMP) (EC 3.1.3.35, 3.1.3.5, 3.1.3.89), encoded by UKU_RS04325.
- 5-Amino-6-(5-phosphoribitylamino)uracil + H2O => 4-(1-D-Ribitylamino)-5-aminouracil + phosphate in the cytosol. pyrimidine phosphatase (EC 3.1.3.-), encoded by 491075.3.1037.peg.
- ATP + Riboflavin => ADP + FMN + H+ in the cytosol. Riboflavin Kinase (EC 2.7.1.26), encoded by 491075.3.113_17_19.peg.
- ATP + FMN + H+ => FAD + Diphosphate in the cytosol. FMN Adenylyltransferase (EC 2.7.7.2), encoded by 491075.3.113_17_19.peg.